De Novo Triacylglycerol Biosynthesis TG(20:5(5Z,8Z,11Z,14Z,17Z)/22:1(13Z)/24:1(15Z)) (SMP0092231, PW093252)

Organism: Rattus norvegicus
Category: Metabolic

Summary
A triglyceride (TG, triacylglycerol, TAG, or triacylglyceride) is an ester derived from glycerol and three fatty acids. Triglycerides are the main constituents of body fat in humans and other animals, as well as vegetable fat. They are also present in the blood to enable the bidirectional transference of adipose fat and blood glucose from the liver, and are a major component of human skin oils (Wikipedia). De novo biosynthesis of triglycerides is also known as the phosphatidic acid pathway, and it is mainly associated with the liver and adipose tissue. All membrane-localized enzymes are coloured dark green in the image. First, dihydroxyacetone phosphate (or glycerone phosphate) from glycolysis is used by the cytosolic enzyme glycerol-3-phosphate dehydrogenase [NAD(+)] to synthesize sn-glycerol 3-phosphate. Second, the mitochondrial outer membrane enzyme glycerol-3-phosphate acyltransferase esterifies an acyl-group to the sn-1 position of sn-glycerol 3-phosphate to form 1-acyl-sn-glycerol 3-phosphate (lysophosphatidic acid or LPA). The next three steps are localized to the endoplasmic reticulum membrane. The enzyme 1-acyl-sn-glycerol-3-phosphate acyltransferase converts LPA into phosphatidic acid (1,2-diacyl-sn-glycerol 3-phosphate) by esterifying an acyl-group to the sn-2 position of the glycerol backbone. Next, magnesium-dependent phosphatidate phosphatase catalyzes the conversion of phosphatidic acid into diacylglycerol. Last, the enzyme diacylglycerol O-acyltransferase synthesizes triacylglycerol from diacylglycerol and a fatty acyl-CoA.

Reactions
1. NADH + Dihydroxyacetone phosphate + Hydrogen Ion => NAD + Glycerol 3-phosphate; enzyme: Glycerol-3-phosphate dehydrogenase [NAD(+)], cytoplasmic (Gpd1l)
2. Eicosapentaenoyl-CoA + Glycerol 3-phosphate => Coenzyme A + LPA(20:5(5Z,8Z,11Z,14Z,17Z)/0:0); enzyme: Glycerol-3-phosphate acyltransferase 2, mitochondrial (Gpat2)
3. Transport: LPA(20:5(5Z,8Z,11Z,14Z,17Z)/0:0) [Mitochondrial Outer Membrane] => LPA(20:5(5Z,8Z,11Z,14Z,17Z)/0:0) [Endoplasmic Reticulum Membrane]
4. LPA(20:5(5Z,8Z,11Z,14Z,17Z)/0:0) + Erucoyl-CoA => Coenzyme A + PA(20:5(5Z,8Z,11Z,14Z,17Z)/22:1(13Z)); enzyme: 1-acylglycerol-3-phosphate O-acyltransferase 1
5. Water + PA(20:5(5Z,8Z,11Z,14Z,17Z)/22:1(13Z)) => DG(20:5(5Z,8Z,11Z,14Z,17Z)/22:1(13Z)/0:0) + Phosphate; enzyme: Lipin 2
6. Nervonoyl-CoA + DG(20:5(5Z,8Z,11Z,14Z,17Z)/22:1(13Z)/0:0) => Coenzyme A + TG(20:5(5Z,8Z,11Z,14Z,17Z)/22:1(13Z)/24:1(15Z)); enzyme: Diacylglycerol O-acyltransferase (Dgat1)

Linked pathways
Glycolysis via Dihydroxyacetone phosphate

Proteins
Glycerol-3-phosphate dehydrogenase [NAD(+)] (Gpd1l, D3ZAP9); Glycerol-3-phosphate acyltransferase 2, mitochondrial (Gpat2, D3ZI76); 1-acylglycerol-3-phosphate O-acyltransferase 1; Lipin 2; Diacylglycerol O-acyltransferase 1 (Dgat1, Q9ERM3)

Metabolites
Coenzyme A; DG(20:5(5Z,8Z,11Z,14Z,17Z)/22:1(13Z)/0:0); Dihydroxyacetone phosphate; Eicosapentaenoyl-CoA; Erucoyl-CoA; Glycerol 3-phosphate; Hydrogen Ion; LPA(20:5(5Z,8Z,11Z,14Z,17Z)/0:0); NAD; NADH; Nervonoyl-CoA; PA(20:5(5Z,8Z,11Z,14Z,17Z)/22:1(13Z)); Phosphate; TG(20:5(5Z,8Z,11Z,14Z,17Z)/22:1(13Z)/24:1(15Z)); Water